One subsystem of SRR9220087.asm1 (Gibbons-Lab/2021_microbiome_course_data), a genome-scale metabolic model of an organism or community that the file does not name: 5 reactions and 4 genes.
The model file names no subsystems; reactions are grouped by the subsystem or pathway that their identifiers have in BiGG, VMH, KEGG or MetaCyc, so a group may be only a fragment of its pathway.

1. ABG4t2
   4-aminobenzoate-glutamate [extracellular space] + H+ [extracellular space] → 4-aminobenzoate-glutamate [cytosol] + H+ [cytosol]
   Genes: k141_28_4

2. 2-dehydro-3-deoxy-D-gluconate transport via proton symport, reversible
   2-Dehydro-3-deoxy-D-gluconate [extracellular space] + H+ [extracellular space] → 2-Dehydro-3-deoxy-D-gluconate [cytosol] + H+ [cytosol]
   Genes: k141_22_35
   Rhea 29943, 29944; MetaNetX MNXR138207

3. GALt2_3
   Beta D-Galactose [extracellular space] + H+ [extracellular space] → Beta D-Galactose [cytosol] + H+ [cytosol]

4. NAt6
   H+ [extracellular space] + Sodium [extracellular space] → H+ [cytosol] + Sodium [cytosol]
   Genes: k141_31_36

5. XANt3
   Uracil [extracellular space] + Xanthine [extracellular space] → Uracil [cytosol] + Xanthine [cytosol]
   Genes: k141_46_15

Subsystem: Secondary transporters